guanosine nucleotides degradation III in an organism or community that the file does not name
Subsystem of Rectum.out.p_ctg.gfa.seq.fa.len.linear.fa.bin.313 (ParkinsonLab/ChickenGIT_modeling), a genome-scale metabolic model of an organism or community that the file does not name. It holds 11 reactions and 2 genes.

1. Adenosine:phosphate alpha-D-ribosyltransferase, EC 2.4.2.1
   Phosphate + Adenosine <-> Adenine + Ribose 1-phosphate  (cytosol)
   Genes: Rectum_out_p_ctg_gfa_seq_fa_len_linear_f_400094_399384

2. Deoxyadenosine:orthophosphate ribosyltransferase, EC 2.4.2.1
   Phosphate + Deoxyadenosine <-> Adenine + deoxyribose-1-phosphate  (cytosol)
   Genes: Rectum_out_p_ctg_gfa_seq_fa_len_linear_f_400094_399384

3. Deoxyguanosine:orthophosphate ribosyltransferase, EC 2.4.2.2, 2.4.2.4
   Phosphate + Deoxyguanosine <-> Guanine + deoxyribose-1-phosphate  (cytosol)
   Genes: Rectum_out_p_ctg_gfa_seq_fa_len_linear_f_1551614_1550421 or Rectum_out_p_ctg_gfa_seq_fa_len_linear_f_400094_399384

4. guanosine:phosphate alpha-D-ribosyltransferase, EC 2.4.2.1
   Phosphate + Guanosine <-> Ribose 1-phosphate + Guanine  (cytosol)
   Genes: Rectum_out_p_ctg_gfa_seq_fa_len_linear_f_400094_399384

5. inosine:phosphate alpha-D-ribosyltransferase, EC 2.4.2.1
   Phosphate + Inosine <-> Ribose 1-phosphate + HYXN  (cytosol)
   Genes: Rectum_out_p_ctg_gfa_seq_fa_len_linear_f_400094_399384

6. Deoxyinosine:orthophosphate ribosyltransferase, EC 2.4.2.2, 2.4.2.4
   Phosphate + Deoxyinosine <-> HYXN + deoxyribose-1-phosphate  (cytosol)
   Genes: Rectum_out_p_ctg_gfa_seq_fa_len_linear_f_1551614_1550421 or Rectum_out_p_ctg_gfa_seq_fa_len_linear_f_400094_399384

7. deoxyuridine:orthophosphate 2-deoxy-D-ribosyltransferase, EC 2.4.2.2, 2.4.2.4
   Phosphate + Deoxyuridine <-> Uracil + deoxyribose-1-phosphate  (cytosol)
   Genes: Rectum_out_p_ctg_gfa_seq_fa_len_linear_f_1551614_1550421 or Rectum_out_p_ctg_gfa_seq_fa_len_linear_f_400094_399384

8. purine-nucleoside:phosphate ribosyltransferase, EC 2.4.2.1
   Phosphate + Nebularine <-> Ribose 1-phosphate + Purine  (cytosol)
   Genes: Rectum_out_p_ctg_gfa_seq_fa_len_linear_f_400094_399384

9. N-Ribosylnicotinamide:orthophosphate ribosyltransferase, EC 2.4.2.1
   Phosphate + N-Ribosylnicotinamide -> H+ + Ribose 1-phosphate + Nicotinamide  (cytosol)
   Genes: Rectum_out_p_ctg_gfa_seq_fa_len_linear_f_400094_399384

10. Nicotinate D-ribonucleoside:orthophosphate ribosyltransferase, EC 2.4.2.1
   Phosphate + Nicotinate D-ribonucleoside -> H+ + Ribose 1-phosphate + Niacin  (cytosol)
   Genes: Rectum_out_p_ctg_gfa_seq_fa_len_linear_f_400094_399384

11. Xanthosine:orthophosphate ribosyltransferase, EC 2.4.2.1
   Phosphate + Xanthosine -> Ribose 1-phosphate + XAN  (cytosol)
   Genes: Rectum_out_p_ctg_gfa_seq_fa_len_linear_f_400094_399384

Genes: Rectum_out_p_ctg_gfa_seq_fa_len_linear_f_400094_399384, Rectum_out_p_ctg_gfa_seq_fa_len_linear_f_1551614_1550421